One subsystem of Azotobacter vinelandii CA6 (jmcamza/biotech-strains-gems), a genome-scale metabolic model of Azotobacter vinelandii CA6: 4 reactions and 4 genes.
The model file names no subsystems; reactions are grouped by the subsystem or pathway that their identifiers have in BiGG, VMH, KEGG or MetaCyc, so a group may be only a fragment of its pathway.

1. Glyoxalate carboligase, EC 4.1.1.47
   2 Glyoxylate + H+ => 2-Hydroxy-3-oxopropanoate + CO2  (cytosol)
   Genes: gcl

2. Glycerate kinase, EC 2.7.1.31
   ATP + (R)-Glycerate => 3-Phospho-D-glycerate + ADP + H+  (cytosol)
   Genes: ACZ5DL_RS03215

3. Glycolate dehydrogenase (NAD), EC 1.1.1.79
   Glyoxylate + H+ + Nicotinamide adenine dinucleotide - reduced => Glycolate + Nicotinamide adenine dinucleotide  (cytosol)
   Genes: ACZ5DL_RS21135 or ACZ5DL_RS09345

4. Glycolate dehydrogenase (NADP), EC 1.1.1.79
   Glyoxylate + H+ + Nicotinamide adenine dinucleotide phosphate - reduced => Glycolate + Nicotinamide adenine dinucleotide phosphate  (cytosol)
   Genes: ACZ5DL_RS21135 or ACZ5DL_RS09345

Subsystem: Glyoxylate Metabolism